Pathway: Lipoic acid metabolism - Chlamydia psittaci GR9
KEGG pathway cpsg00785
Organism: Chlamydia psittaci GR9 (Prokaryotes > Bacteria > Chlamydiota > Chlamydia)
Genes are placed on KEGG's reference pathway by orthology. The organism may not use every step.
Class: Metabolism > Metabolism of cofactors and vitamins

[Pyruvate oxidation, pyruvate => acetyl-CoA (module M00307, complete in this genome)]
Step 1: Pyruvate + Thiamin diphosphate => 2-(alpha-Hydroxyethyl)thiamine diphosphate. Pyruvate + Thiamin diphosphate <=> 2-(alpha-Hydroxyethyl)thiamine diphosphate + CO2 (R00014, EC 1.2.4.1). Catalysed by pyruvate dehydrogenase E1 component subunit alpha: pdhA (B598_0524); pyruvate dehydrogenase E1 component subunit beta: pdhB (B598_0523).
Step 2: 2-(alpha-Hydroxyethyl)thiamine diphosphate + Enzyme N6-(lipoyl)lysine <=> [Dihydrolipoyllysine-residue acetyltransferase] S-acetyldihydrolipoyllysine + Thiamin diphosphate (R03270, EC 1.2.4.1). Catalysed by pyruvate dehydrogenase E1 component subunit alpha: pdhA; pyruvate dehydrogenase E1 component subunit beta: pdhB.
Step 3: [Dihydrolipoyllysine-residue acetyltransferase] S-acetyldihydrolipoyllysine => Acetyl-CoA + Enzyme N6-(dihydrolipoyl)lysine. Acetyl-CoA + Enzyme N6-(dihydrolipoyl)lysine <=> CoA + [Dihydrolipoyllysine-residue acetyltransferase] S-acetyldihydrolipoyllysine (R02569, EC 2.3.1.12). Catalysed by pyruvate dehydrogenase E2 component (dihydrolipoyllysine-residue acetyltransferase): B598_0522.
Alternative to steps 1-3: Pyruvate => Acetyl-CoA. Pyruvate + CoA + NAD+ <=> Acetyl-CoA + CO2 + NADH + H+ (R00209, EC 1.2.1.104). Catalysed by pyruvate dehydrogenase E1 component subunit alpha: pdhA; pyruvate dehydrogenase E1 component subunit beta: pdhB; dihydrolipoyl dehydrogenase: lpdA (B598_1000); pyruvate dehydrogenase E2 component (dihydrolipoyllysine-residue acetyltransferase): B598_0522.
Step 4: Enzyme N6-(dihydrolipoyl)lysine <=> Enzyme N6-(lipoyl)lysine. Enzyme N6-(dihydrolipoyl)lysine + NAD+ <=> Enzyme N6-(lipoyl)lysine + NADH + H+ (R07618, EC 1.8.1.4). Catalysed by dihydrolipoyl dehydrogenase: lpdA.

[Lipoic acid biosynthesis, plants and bacteria, octanoyl-ACP => dihydrolipoyl-E2/H (module M00881, partly present)]
Step 1: Octanoyl-[acp] => [Lipoyl-carrier protein E2]-N6-octanoyl-L-lysine. Reaction R12427. No gene is listed for this step.
Step 2: [Lipoyl-carrier protein E2]-N6-octanoyl-L-lysine => Enzyme N6-(dihydrolipoyl)lysine. [Lipoyl-carrier protein E2]-N6-octanoyl-L-lysine + [Fe-S] cluster scaffold protein carrying a [4Fe-4S]2+ cluster + 2 S-Adenosyl-L-methionine + 2 Reduced [2Fe-2S] ferredoxin + 8 H+ <=> Enzyme N6-(dihydrolipoyl)lysine + [Fe-S] cluster scaffold protein + 2 Hydrogen sulfide + 4 Fe2+ + 2 L-Methionine + 2 5'-Deoxyadenosine + 2 Oxidized [2Fe-2S] ferredoxin (R12423, EC 2.8.1.8). Catalysed by lipoyl synthase: lipA (B598_1001).
Step 3: From the substrate of step 1: Octanoyl-[acp] => [Glycine cleavage system H]-N6-octanoyl-L-lysine. Reaction R12428. No gene is listed for this step.
Step 4: [Glycine cleavage system H]-N6-octanoyl-L-lysine => Dihydrolipoylprotein. [Glycine cleavage system H]-N6-octanoyl-L-lysine + [Fe-S] cluster scaffold protein carrying a [4Fe-4S]2+ cluster + 2 S-Adenosyl-L-methionine + 2 Reduced [2Fe-2S] ferredoxin + 8 H+ <=> Dihydrolipoylprotein + [Fe-S] cluster scaffold protein + 2 Hydrogen sulfide + 4 Fe2+ + 2 L-Methionine + 2 5'-Deoxyadenosine + 2 Oxidized [2Fe-2S] ferredoxin (R12424, EC 2.8.1.8). Catalysed by lipoyl synthase: lipA.

[Further reactions]
Dihydrolipoylprotein <=> Lipoylprotein. Dihydrolipoylprotein + NAD+ <=> Lipoylprotein + NADH + H+ (R03815, EC 1.8.1.4). Catalysed by dihydrolipoyl dehydrogenase: lpdA.
2-Oxoglutarate + Thiamin diphosphate => 3-Carboxy-1-hydroxypropyl-ThPP. 2-Oxoglutarate + Thiamin diphosphate <=> 3-Carboxy-1-hydroxypropyl-ThPP + CO2 (R00621, EC 1.2.4.2). Catalysed by 2-oxoglutarate dehydrogenase E1 component: sucA (B598_0461).
3-Carboxy-1-hydroxypropyl-ThPP + Enzyme N6-(lipoyl)lysine <=> [Dihydrolipoyllysine-residue succinyltransferase] S-succinyldihydrolipoyllysine + Thiamin diphosphate (R03316, EC 1.2.4.2). Catalysed by 2-oxoglutarate dehydrogenase E1 component: sucA.
Links Thiamin diphosphate + 3-Methyl-2-oxobutanoic acid and 2-Methyl-1-hydroxypropyl-ThPP. 3-Methyl-2-oxobutanoic acid + Thiamin diphosphate <=> 2-Methyl-1-hydroxypropyl-ThPP + CO2 (R07599, EC 1.2.4.4). Catalysed by 2-oxoisovalerate dehydrogenase E1 component: B598_0360.
Links 2-Methyl-1-hydroxypropyl-ThPP + Enzyme N6-(lipoyl)lysine and Thiamin diphosphate + [Dihydrolipoyllysine-residue (2-methylpropanoyl)transferase] S-(2-methylpropanoyl)dihydrolipoyllysine. 2-Methyl-1-hydroxypropyl-ThPP + Enzyme N6-(lipoyl)lysine <=> [Dihydrolipoyllysine-residue (2-methylpropanoyl)transferase] S-(2-methylpropanoyl)dihydrolipoyllysine + Thiamin diphosphate (R07600, EC 1.2.4.4). Catalysed by 2-oxoisovalerate dehydrogenase E1 component: B598_0360.
Links Thiamin diphosphate + 4-Methyl-2-oxopentanoate and 3-Methyl-1-hydroxybutyl-ThPP. 4-Methyl-2-oxopentanoate + Thiamin diphosphate <=> 3-Methyl-1-hydroxybutyl-ThPP + CO2 (R07601, EC 1.2.4.4). Catalysed by 2-oxoisovalerate dehydrogenase E1 component: B598_0360.
Links 3-Methyl-1-hydroxybutyl-ThPP + Enzyme N6-(lipoyl)lysine and Thiamin diphosphate + [Dihydrolipoyllysine-residue (2-methylpropanoyl)transferase] S-(3-methylbutanoyl)dihydrolipoyllysine. 3-Methyl-1-hydroxybutyl-ThPP + Enzyme N6-(lipoyl)lysine <=> [Dihydrolipoyllysine-residue (2-methylpropanoyl)transferase] S-(3-methylbutanoyl)dihydrolipoyllysine + Thiamin diphosphate (R07602, EC 1.2.4.4). Catalysed by 2-oxoisovalerate dehydrogenase E1 component: B598_0360.
Links Thiamin diphosphate + (S)-3-Methyl-2-oxopentanoic acid and 2-Methyl-1-hydroxybutyl-ThPP. (S)-3-Methyl-2-oxopentanoic acid + Thiamin diphosphate <=> 2-Methyl-1-hydroxybutyl-ThPP + CO2 (R07603, EC 1.2.4.4). Catalysed by 2-oxoisovalerate dehydrogenase E1 component: B598_0360.
Links 2-Methyl-1-hydroxybutyl-ThPP + Enzyme N6-(lipoyl)lysine and Thiamin diphosphate + [Dihydrolipoyllysine-residue (2-methylpropanoyl)transferase] S-(2-methylbutanoyl)dihydrolipoyllysine. 2-Methyl-1-hydroxybutyl-ThPP + Enzyme N6-(lipoyl)lysine <=> [Dihydrolipoyllysine-residue (2-methylpropanoyl)transferase] S-(2-methylbutanoyl)dihydrolipoyllysine + Thiamin diphosphate (R07604, EC 1.2.4.4). Catalysed by 2-oxoisovalerate dehydrogenase E1 component: B598_0360.
[Dihydrolipoyllysine-residue succinyltransferase] S-glutaryldihydrolipoyllysine => Enzyme N6-(dihydrolipoyl)lysine + Glutaryl-CoA. Glutaryl-CoA + Enzyme N6-(dihydrolipoyl)lysine <=> CoA + [Dihydrolipoyllysine-residue succinyltransferase] S-glutaryldihydrolipoyllysine (R02571, EC 2.3.1.61). Catalysed by 2-oxoglutarate dehydrogenase E2 component (dihydrolipoamide succinyltransferase): B598_0247, sucB (B598_0462).
[Dihydrolipoyllysine-residue succinyltransferase] S-succinyldihydrolipoyllysine => Succinyl-CoA + Enzyme N6-(dihydrolipoyl)lysine. Succinyl-CoA + Enzyme N6-(dihydrolipoyl)lysine <=> CoA + [Dihydrolipoyllysine-residue succinyltransferase] S-succinyldihydrolipoyllysine (R02570, EC 2.3.1.61). Catalysed by 2-oxoglutarate dehydrogenase E2 component (dihydrolipoamide succinyltransferase): B598_0247, sucB.
(R)-Lipoate => Lipoyl-AMP. ATP + (R)-Lipoate <=> Diphosphate + Lipoyl-AMP (R07770, EC 6.3.1.20). Catalysed by lipoate---protein ligase: B598_0139, B598_0389.
Octanoic acid => [Lipoyl-carrier protein E2]-N6-octanoyl-L-lysine. ATP + Octanoic acid + Lipoyl-carrier protein E2 <=> [Lipoyl-carrier protein E2]-N6-octanoyl-L-lysine + AMP + Diphosphate (R12429, EC 6.3.1.20). Catalysed by lipoate---protein ligase: B598_0139, B598_0389.
(R)-Lipoate => Lipoylprotein. ATP + (R)-Lipoate + Glycine cleavage system H <=> Lipoylprotein + AMP + Diphosphate (R12433, EC 6.3.1.20). Catalysed by lipoate---protein ligase: B598_0139, B598_0389.
Dihydrolipoate => Dihydrolipoyl-AMP. ATP + Dihydrolipoate <=> Dihydrolipoyl-AMP + Diphosphate (R12434). Catalysed by lipoate---protein ligase: B598_0139, B598_0389.
(R)-Lipoate => Enzyme N6-(lipoyl)lysine. ATP + (R)-Lipoate + Lipoyl-carrier protein E2 <=> Enzyme N6-(lipoyl)lysine + AMP + Diphosphate (R12449, EC 6.3.1.20). Catalysed by lipoate---protein ligase: B598_0139, B598_0389.

[Other genes on the map]
gcvH (B598_0393): glycine cleavage system H protein [K02437]

[Modules complete in this genome]
Pyruvate oxidation, pyruvate => acetyl-CoA (M00307)
